Heme synthesis in Klebsiella pneumoniae 1162281
Subsystem of AGORA2 Klebsiella pneumoniae 1162281, a genome-scale metabolic model of Klebsiella pneumoniae 1162281, version 2.01. It holds 9 reactions and 10 genes.
Reactions are grouped by the subsystem they have in other AGORA2 strains.

1. Ferrochelatase, Cytosol (FCLTc)
   Fe2+ + Protoporphyrin -> 2 H+ + Protoheme  (cytoplasm)
   Genes: kp1162281_RS13215

2. Heme O synthase (HEMEOS), EC 2.5.1.-
   Farnesyl diphosphate + H2O + Protoheme -> Heme O + Diphosphate  (cytoplasm)
   Genes: kp1162281_RS12870

3. glutamate-1-semialdehyde aminotransferase (G1SAT), EC 5.4.3.8
   L-Glutamate 1-semialdehyde <-> 5-Amino-4-oxopentanoate  (cytoplasm)
   Genes: kp1162281_RS23080

4. Porphobilinogen Synthase (PPBNGS), EC 4.2.1.24
   2 5-Amino-4-oxopentanoate -> 2 H2O + H+ + Porphobilinogen  (cytoplasm)
   Genes: kp1162281_RS12490 or WP_002917672.1

5. Hydroxymethylbilane Synthase (HMBS), EC 2.5.1.61, 4.3.1.8
   H2O + 4 Porphobilinogen -> Hydroxymethylbilane + 4 Ammonium  (cytoplasm)
   Genes: kp1162281_RS04555

6. Uroporphyrinogen-Iii Synthase (UPP3S), EC 4.2.1.75
   Hydroxymethylbilane -> H2O + Uroporphyrinogen III  (cytoplasm)
   Genes: kp1162281_RS04550 or WP_002883380.1

7. Uroporphyrinogen Decarboxylase (Uroporphyrinogen Iii) (UPPDC1), EC 4.1.1.37
   4 H+ + Uroporphyrinogen III -> 4 CO2 + Coproporphyrinogen III  (cytoplasm)
   Genes: kp1162281_RS22675

8. Coproporphyrinogen Oxidase (O2 Required) (CPPPGO), EC 1.3.3.3
   Coproporphyrinogen III + 2 H+ + O2 -> 2 CO2 + 2 H2O + Protoporphyrinogen IX  (cytoplasm)
   Genes: kp1162281_RS24765

9. uroporphyrinogen decarboxylase (uroporphyrinogen I) (UPPDC2b), EC 4.1.1.37
   UroporphyrinogenI + 4 H+ -> 4 CO2 + Coproporphyrinogen I  (cytoplasm)
   Genes: kp1162281_RS22675

Genes: kp1162281_RS24765, kp1162281_RS13215, kp1162281_RS23080, kp1162281_RS12870, kp1162281_RS04555, kp1162281_RS12490, WP_002917672.1, kp1162281_RS04550, WP_002883380.1, kp1162281_RS22675